Oleispira_sp_MAG_02_testmultiplegenomes (TheMEMOLab/SalmonMicrobialGenomeAtlas_SMGA): Valine, leucine and isoleucine biosynthesis
Organism: an organism or community that the file does not name
7 reactions and 8 genes.
The model file names no subsystems; reactions are grouped by the subsystem or pathway that their identifiers have in BiGG, VMH, KEGG or MetaCyc, so a group may be only a fragment of its pathway.

- Pyruvate + L-Valine ⇌ L-Alanine + 3-Methyl-2-oxobutanoate in the cytosol. L Valine pyruvate aminotransferase (EC 2.6.1.66), encoded by Oleispira_sp._MAG_02__testmultiplegenomes.RAST.CDS.1222.
- H2O + Acetyl-CoA + 3-Methyl-2-oxobutanoate → H+ + CoA + 3-Carboxy-3-hydroxy-4-methylpentanoate in the cytosol. acetyl CoA 3 methyl 2 oxobutanoate C acetyltransferase thioester hydrolysing carboxymethyl forming (EC 2.3.3.13, 4.1.3.12), encoded by Oleispira_sp._MAG_02__testmultiplegenomes.RAST.CDS.2044 or Oleispira_sp._MAG_02__testmultiplegenomes.RAST.CDS.2220.
- H+ + 3-Carboxy-4-methyl-2-oxopentanoate → CO2 + 4-Methyl-2-oxopentanoate in the cytosol. R01652, encoded by unknown gene.
- NADP+ + (R)-2,3-Dihydroxy-3-methylbutanoate ⇌ H+ + NADPH + 2-Oxo-3-hydroxyisovalerate in the cytosol. 2 3 Dihydroxy 3 methylbutanoate NADP plus oxidoreductase isomerizing (EC 1.1.1.86), encoded by Oleispira_sp._MAG_02__testmultiplegenomes.RAST.CDS.1365.
- NADP+ + (R)-2,3-Dihydroxy-3-methylpentanoate ⇌ H+ + NADPH + (R)-3-Hydroxy-3-methyl-2-oxopentanoate in the cytosol. 2 3 Dihydroxy 3 methylpentanoate NADP plus oxidoreductase isomerizing (EC 1.1.1.86), encoded by Oleispira_sp._MAG_02__testmultiplegenomes.RAST.CDS.1365.
- (R)-2,3-Dihydroxy-3-methylpentanoate → H2O + (S)-3-Methyl-2-oxopentanoate in the cytosol. 2 3 Dihydroxy 3 methylpentanoate hydro lyase (EC 4.2.1.9), encoded by Oleispira_sp._MAG_02__testmultiplegenomes.RAST.CDS.2586 or Oleispira_sp._MAG_02__testmultiplegenomes.RAST.CDS.943.
- H+ + Pyruvate + 2-Oxobutanoate → CO2 + (S)-2-Aceto-2-hydroxybutanoate in the cytosol. pyruvate 2 oxobutanoate acetaldehydetransferase decarboxylating (EC 2.2.1.6), encoded by Oleispira_sp._MAG_02__testmultiplegenomes.RAST.CDS.1943 or Oleispira_sp._MAG_02__testmultiplegenomes.RAST.CDS.1944.

Genes: Oleispira_sp._MAG_02__testmultiplegenomes.RAST.CDS.2044, Oleispira_sp._MAG_02__testmultiplegenomes.RAST.CDS.2220, Oleispira_sp._MAG_02__testmultiplegenomes.RAST.CDS.1222, Oleispira_sp._MAG_02__testmultiplegenomes.RAST.CDS.1365, Oleispira_sp._MAG_02__testmultiplegenomes.RAST.CDS.2586, Oleispira_sp._MAG_02__testmultiplegenomes.RAST.CDS.943, Oleispira_sp._MAG_02__testmultiplegenomes.RAST.CDS.1943, Oleispira_sp._MAG_02__testmultiplegenomes.RAST.CDS.1944